Paenibacillus_graminis_C4D1M (opencobra/cobratoolbox): Galactose metabolism
Organism: Paenibacillus graminis
9 reactions and 20 genes.

reaction | equation | compartment | EC | gene rule | PMID
6-phospho-beta-galactosidase | Water + Lactose 6-phosphate => 6-Phospho-D-galactose + beta D-glucose | cytosol | - | g.1267.peg.1182 | -
2-dehydro-3-deoxygalactonokinase | ATP + 2-Dehydro-3-deoxy-D-galactonate => proton + ADP + 2-Dehydro-3-deoxy-D-galactonate 6-phosphate | cytosol | 2.7.1.178, 2.7.1.58 | g.1267.peg.4575 | -
2-dehydro-3-deoxy-6-phosphogalactonate aldolase | 2-Dehydro-3-deoxy-D-galactonate 6-phosphate <=> pyruvate + Glyceraldehyde 3-phosphate | cytosol | 4.1.2.21, 4.1.2.55 | g.1267.peg.4779 or (g.1267.peg.5762 or g.1267.peg.5969) | -
Tagatose-bisphosphate aldolase | D-Tagatose 1,6-biphosphate <=> Dihydroxyacetone phosphate + Glyceraldehyde 3-phosphate | cytosol | 4.1.2.40 | g.1267.peg.5238 | -
b-galactosidase | Water + Lactose => D-glucose + D-Galactose | cytosol | 3.2.1.108, 3.2.1.23 | (g.1267.peg.2611 or g.1267.peg.1759 or g.1267.peg.979) or (g.1267.peg.2611 or g.1267.peg.1759 or g.1267.peg.979) | -
galactokinase | ATP + D-Galactose => proton + ADP + (2R,3R,4S,5R,6R)-3,4,5-trihydroxy-6-(hydroxymethyl)oxan-2-yl phosphate | cytosol | - | - | -
UDPglucose--hexose-1-phosphate uridylyltransferase | (2R,3R,4S,5R,6R)-3,4,5-trihydroxy-6-(hydroxymethyl)oxan-2-yl phosphate + UDPglucose <=> D-Glucose 1-phosphate + UDP-D-galactose(2-) | cytosol | 2.7.7.12 | - | -
UTP-glucose-1-phosphate uridylyltransferase | proton + UTP + D-Glucose 1-phosphate <=> Diphosphate + UDPglucose | cytosol | - | g.1267.peg.5836 or g.1267.peg.1900 | -
UDPglucose 4-epimerase | UDPglucose <=> UDP-D-galactose(2-) | cytosol | 5.1.3.2 | g.1267.peg.1288 or g.1267.peg.5562 or g.1267.peg.1673 or g.1267.peg.2460 or g.1267.peg.1116 or g.1267.peg.1682 or g.1267.peg.2964 or g.1267.peg.5709 or g.1267.peg.4880 | -

Genes: g.1267.peg.1182, g.1267.peg.4575, g.1267.peg.4779, g.1267.peg.5762, g.1267.peg.5969, g.1267.peg.5836, g.1267.peg.1900, g.1267.peg.2611, g.1267.peg.1759, g.1267.peg.979, g.1267.peg.5238, g.1267.peg.1288, g.1267.peg.5562, g.1267.peg.1673, g.1267.peg.2460, g.1267.peg.1116, g.1267.peg.1682, g.1267.peg.2964, g.1267.peg.5709, g.1267.peg.4880